modelPP_hLF (edkerk/pcSecYeastSpecies): Reactions with no subsystem (part 84 of 115)
Organism: Komagataella phaffii GS115
18092 reactions and 849 genes.

15621. r_PAS_chr2-1_0785_peptide_translation
   2810 H2O + 1405 ATP + 1405 GTP + 29 L-Tyrosyl-tRNA(Tyr) + 50 L-Alanyl-tRNA(Ala) + 25 L-Arginyl-tRNA(Arg) + 31 L-Asparaginyl-tRNA(Asn) + 9 L-Cysteinyl-tRNA(Cys) + 28 L-Glutaminyl-tRNA(Gln) + 47 Glycyl-tRNA(Gly) + 14 L-Histidyl-tRNA(His) + 53 L-Isoleucyl-tRNA(Ile) + 66 L-Leucyl-tRNA(Leu) + 61 L-Lysine-tRNA (Lys) + 9 L-Methionyl-tRNA (Met) + 22 L-Phenylalanyl-tRNA(Phe) + 22 L-Prolyl-tRNA(Pro) + 43 L-Seryl-tRNA(Ser) + 45 L-Threonyl-tRNA(Thr) + 10 L-Tryptophanyl-tRNA(Trp) + 56 L-Valyl-tRNA(Val) + 38 L-Aspartyl-tRNA(Asp) + 44 L-Glutamyl-tRNA(Glu) -> 2810 H+ + 2810 Phosphate + 1405 ADP + 1405 GDP + 29 tRNA(Tyr) + 50 tRNA(Ala) + 25 tRNA(Arg) + 31 tRNA(Asn) + 9 tRNA(Cys) + 28 tRNA(Gln) + 47 tRNA(Gly) + 14 tRNA(His) + 53 tRNA(Ile) + 66 tRNA(Leu) + 61 tRNA(Lys) + 9 tRNA(Met) + 22 tRNA(Phe) + 22 tRNA(Pro) + 43 tRNA(Ser) + 45 tRNA(Thr) + 10 tRNA(Trp) + 56 tRNA(Val) + 38 tRNA(Asp) + 44 tRNA (Glu) + PAS_chr2-1_0785_peptide  (cytoplasm)

15622. r_PAS_chr2-1_0786_peptide_translation
   1554 H2O + 777 ATP + 777 GTP + 21 L-Tyrosyl-tRNA(Tyr) + 17 L-Alanyl-tRNA(Ala) + 24 L-Arginyl-tRNA(Arg) + 17 L-Asparaginyl-tRNA(Asn) + 10 L-Cysteinyl-tRNA(Cys) + 8 L-Glutaminyl-tRNA(Gln) + 27 Glycyl-tRNA(Gly) + 15 L-Histidyl-tRNA(His) + 18 L-Isoleucyl-tRNA(Ile) + 40 L-Leucyl-tRNA(Leu) + 16 L-Lysine-tRNA (Lys) + 10 L-Methionyl-tRNA (Met) + 21 L-Phenylalanyl-tRNA(Phe) + 23 L-Prolyl-tRNA(Pro) + 38 L-Seryl-tRNA(Ser) + 13 L-Threonyl-tRNA(Thr) + 8 L-Tryptophanyl-tRNA(Trp) + 24 L-Valyl-tRNA(Val) + 22 L-Aspartyl-tRNA(Asp) + 16 L-Glutamyl-tRNA(Glu) -> 1554 H+ + 1554 Phosphate + 777 ADP + 777 GDP + 21 tRNA(Tyr) + 17 tRNA(Ala) + 24 tRNA(Arg) + 17 tRNA(Asn) + 10 tRNA(Cys) + 8 tRNA(Gln) + 27 tRNA(Gly) + 15 tRNA(His) + 18 tRNA(Ile) + 40 tRNA(Leu) + 16 tRNA(Lys) + 10 tRNA(Met) + 21 tRNA(Phe) + 23 tRNA(Pro) + 38 tRNA(Ser) + 13 tRNA(Thr) + 8 tRNA(Trp) + 24 tRNA(Val) + 22 tRNA(Asp) + 16 tRNA (Glu) + PAS_chr2-1_0786_peptide  (cytoplasm)

15623. r_PAS_chr2-1_0787_peptide_translation
   2522 H2O + 1261 ATP + 1261 GTP + 30 L-Tyrosyl-tRNA(Tyr) + 35 L-Alanyl-tRNA(Ala) + 14 L-Arginyl-tRNA(Arg) + 47 L-Asparaginyl-tRNA(Asn) + 6 L-Cysteinyl-tRNA(Cys) + 23 L-Glutaminyl-tRNA(Gln) + 40 Glycyl-tRNA(Gly) + 17 L-Histidyl-tRNA(His) + 30 L-Isoleucyl-tRNA(Ile) + 52 L-Leucyl-tRNA(Leu) + 17 L-Lysine-tRNA (Lys) + 14 L-Methionyl-tRNA (Met) + 35 L-Phenylalanyl-tRNA(Phe) + 35 L-Prolyl-tRNA(Pro) + 28 L-Seryl-tRNA(Ser) + 44 L-Threonyl-tRNA(Thr) + 10 L-Tryptophanyl-tRNA(Trp) + 56 L-Valyl-tRNA(Val) + 54 L-Aspartyl-tRNA(Asp) + 43 L-Glutamyl-tRNA(Glu) -> 2522 H+ + 2522 Phosphate + 1261 ADP + 1261 GDP + 30 tRNA(Tyr) + 35 tRNA(Ala) + 14 tRNA(Arg) + 47 tRNA(Asn) + 6 tRNA(Cys) + 23 tRNA(Gln) + 40 tRNA(Gly) + 17 tRNA(His) + 30 tRNA(Ile) + 52 tRNA(Leu) + 17 tRNA(Lys) + 14 tRNA(Met) + 35 tRNA(Phe) + 35 tRNA(Pro) + 28 tRNA(Ser) + 44 tRNA(Thr) + 10 tRNA(Trp) + 56 tRNA(Val) + 54 tRNA(Asp) + 43 tRNA (Glu) + PAS_chr2-1_0787_peptide  (cytoplasm)

15624. r_PAS_chr2-1_0794_peptide_translation
   1358 H2O + 679 ATP + 679 GTP + 13 L-Tyrosyl-tRNA(Tyr) + 23 L-Alanyl-tRNA(Ala) + 15 L-Arginyl-tRNA(Arg) + 16 L-Asparaginyl-tRNA(Asn) + 5 L-Cysteinyl-tRNA(Cys) + 5 L-Glutaminyl-tRNA(Gln) + 21 Glycyl-tRNA(Gly) + 5 L-Histidyl-tRNA(His) + 21 L-Isoleucyl-tRNA(Ile) + 42 L-Leucyl-tRNA(Leu) + 24 L-Lysine-tRNA (Lys) + 8 L-Methionyl-tRNA (Met) + 17 L-Phenylalanyl-tRNA(Phe) + 16 L-Prolyl-tRNA(Pro) + 32 L-Seryl-tRNA(Ser) + 15 L-Threonyl-tRNA(Thr) + 5 L-Tryptophanyl-tRNA(Trp) + 17 L-Valyl-tRNA(Val) + 22 L-Aspartyl-tRNA(Asp) + 17 L-Glutamyl-tRNA(Glu) -> 1358 H+ + 1358 Phosphate + 679 ADP + 679 GDP + 13 tRNA(Tyr) + 23 tRNA(Ala) + 15 tRNA(Arg) + 16 tRNA(Asn) + 5 tRNA(Cys) + 5 tRNA(Gln) + 21 tRNA(Gly) + 5 tRNA(His) + 21 tRNA(Ile) + 42 tRNA(Leu) + 24 tRNA(Lys) + 8 tRNA(Met) + 17 tRNA(Phe) + 16 tRNA(Pro) + 32 tRNA(Ser) + 15 tRNA(Thr) + 5 tRNA(Trp) + 17 tRNA(Val) + 22 tRNA(Asp) + 17 tRNA (Glu) + PAS_chr2-1_0794_peptide  (cytoplasm)

15625. r_PAS_chr2-1_0807_peptide_translation
   6506 H2O + 3253 ATP + 3253 GTP + 62 L-Tyrosyl-tRNA(Tyr) + 80 L-Alanyl-tRNA(Ala) + 77 L-Arginyl-tRNA(Arg) + 77 L-Asparaginyl-tRNA(Asn) + 19 L-Cysteinyl-tRNA(Cys) + 56 L-Glutaminyl-tRNA(Gln) + 88 Glycyl-tRNA(Gly) + 22 L-Histidyl-tRNA(His) + 112 L-Isoleucyl-tRNA(Ile) + 163 L-Leucyl-tRNA(Leu) + 117 L-Lysine-tRNA (Lys) + 39 L-Methionyl-tRNA (Met) + 64 L-Phenylalanyl-tRNA(Phe) + 63 L-Prolyl-tRNA(Pro) + 150 L-Seryl-tRNA(Ser) + 115 L-Threonyl-tRNA(Thr) + 18 L-Tryptophanyl-tRNA(Trp) + 101 L-Valyl-tRNA(Val) + 94 L-Aspartyl-tRNA(Asp) + 109 L-Glutamyl-tRNA(Glu) -> 6506 H+ + 6506 Phosphate + 3253 ADP + 3253 GDP + 62 tRNA(Tyr) + 80 tRNA(Ala) + 77 tRNA(Arg) + 77 tRNA(Asn) + 19 tRNA(Cys) + 56 tRNA(Gln) + 88 tRNA(Gly) + 22 tRNA(His) + 112 tRNA(Ile) + 163 tRNA(Leu) + 117 tRNA(Lys) + 39 tRNA(Met) + 64 tRNA(Phe) + 63 tRNA(Pro) + 150 tRNA(Ser) + 115 tRNA(Thr) + 18 tRNA(Trp) + 101 tRNA(Val) + 94 tRNA(Asp) + 109 tRNA (Glu) + PAS_chr2-1_0807_peptide  (cytoplasm)

15626. r_PAS_chr2-1_0813_peptide_translation
   3722 H2O + 1861 ATP + 1861 GTP + 18 L-Tyrosyl-tRNA(Tyr) + 58 L-Alanyl-tRNA(Ala) + 16 L-Arginyl-tRNA(Arg) + 43 L-Asparaginyl-tRNA(Asn) + 17 L-Cysteinyl-tRNA(Cys) + 28 L-Glutaminyl-tRNA(Gln) + 54 Glycyl-tRNA(Gly) + 14 L-Histidyl-tRNA(His) + 79 L-Isoleucyl-tRNA(Ile) + 97 L-Leucyl-tRNA(Leu) + 56 L-Lysine-tRNA (Lys) + 22 L-Methionyl-tRNA (Met) + 44 L-Phenylalanyl-tRNA(Phe) + 29 L-Prolyl-tRNA(Pro) + 104 L-Seryl-tRNA(Ser) + 58 L-Threonyl-tRNA(Thr) + 7 L-Tryptophanyl-tRNA(Trp) + 91 L-Valyl-tRNA(Val) + 44 L-Aspartyl-tRNA(Asp) + 51 L-Glutamyl-tRNA(Glu) -> 3722 H+ + 3722 Phosphate + 1861 ADP + 1861 GDP + 18 tRNA(Tyr) + 58 tRNA(Ala) + 16 tRNA(Arg) + 43 tRNA(Asn) + 17 tRNA(Cys) + 28 tRNA(Gln) + 54 tRNA(Gly) + 14 tRNA(His) + 79 tRNA(Ile) + 97 tRNA(Leu) + 56 tRNA(Lys) + 22 tRNA(Met) + 44 tRNA(Phe) + 29 tRNA(Pro) + 104 tRNA(Ser) + 58 tRNA(Thr) + 7 tRNA(Trp) + 91 tRNA(Val) + 44 tRNA(Asp) + 51 tRNA (Glu) + PAS_chr2-1_0813_peptide  (cytoplasm)

15627. r_PAS_chr2-1_0850_peptide_translation
   862 H2O + 431 ATP + 431 GTP + 5 L-Tyrosyl-tRNA(Tyr) + 18 L-Alanyl-tRNA(Ala) + 12 L-Arginyl-tRNA(Arg) + 8 L-Asparaginyl-tRNA(Asn) + 4 L-Cysteinyl-tRNA(Cys) + 4 L-Glutaminyl-tRNA(Gln) + 17 Glycyl-tRNA(Gly) + 5 L-Histidyl-tRNA(His) + 12 L-Isoleucyl-tRNA(Ile) + 19 L-Leucyl-tRNA(Leu) + 13 L-Lysine-tRNA (Lys) + 6 L-Methionyl-tRNA (Met) + 9 L-Phenylalanyl-tRNA(Phe) + 11 L-Prolyl-tRNA(Pro) + 19 L-Seryl-tRNA(Ser) + 10 L-Threonyl-tRNA(Thr) + 3 L-Tryptophanyl-tRNA(Trp) + 14 L-Valyl-tRNA(Val) + 16 L-Aspartyl-tRNA(Asp) + 10 L-Glutamyl-tRNA(Glu) -> 862 H+ + 862 Phosphate + 431 ADP + 431 GDP + 5 tRNA(Tyr) + 18 tRNA(Ala) + 12 tRNA(Arg) + 8 tRNA(Asn) + 4 tRNA(Cys) + 4 tRNA(Gln) + 17 tRNA(Gly) + 5 tRNA(His) + 12 tRNA(Ile) + 19 tRNA(Leu) + 13 tRNA(Lys) + 6 tRNA(Met) + 9 tRNA(Phe) + 11 tRNA(Pro) + 19 tRNA(Ser) + 10 tRNA(Thr) + 3 tRNA(Trp) + 14 tRNA(Val) + 16 tRNA(Asp) + 10 tRNA (Glu) + PAS_chr2-1_0850_peptide  (cytoplasm)

15628. r_PAS_chr2-1_0853_peptide_translation
   2106 H2O + 1053 ATP + 1053 GTP + 15 L-Tyrosyl-tRNA(Tyr) + 49 L-Alanyl-tRNA(Ala) + 15 L-Arginyl-tRNA(Arg) + 28 L-Asparaginyl-tRNA(Asn) + 4 L-Cysteinyl-tRNA(Cys) + 20 L-Glutaminyl-tRNA(Gln) + 48 Glycyl-tRNA(Gly) + 9 L-Histidyl-tRNA(His) + 35 L-Isoleucyl-tRNA(Ile) + 37 L-Leucyl-tRNA(Leu) + 37 L-Lysine-tRNA (Lys) + 7 L-Methionyl-tRNA (Met) + 23 L-Phenylalanyl-tRNA(Phe) + 21 L-Prolyl-tRNA(Pro) + 33 L-Seryl-tRNA(Ser) + 34 L-Threonyl-tRNA(Thr) + 6 L-Tryptophanyl-tRNA(Trp) + 47 L-Valyl-tRNA(Val) + 23 L-Aspartyl-tRNA(Asp) + 35 L-Glutamyl-tRNA(Glu) -> 2106 H+ + 2106 Phosphate + 1053 ADP + 1053 GDP + 15 tRNA(Tyr) + 49 tRNA(Ala) + 15 tRNA(Arg) + 28 tRNA(Asn) + 4 tRNA(Cys) + 20 tRNA(Gln) + 48 tRNA(Gly) + 9 tRNA(His) + 35 tRNA(Ile) + 37 tRNA(Leu) + 37 tRNA(Lys) + 7 tRNA(Met) + 23 tRNA(Phe) + 21 tRNA(Pro) + 33 tRNA(Ser) + 34 tRNA(Thr) + 6 tRNA(Trp) + 47 tRNA(Val) + 23 tRNA(Asp) + 35 tRNA (Glu) + PAS_chr2-1_0853_peptide  (cytoplasm)

15629. r_PAS_chr2-1_0856_peptide_translation
   986 H2O + 493 ATP + 493 GTP + 2 L-Tyrosyl-tRNA(Tyr) + 14 L-Alanyl-tRNA(Ala) + 5 L-Arginyl-tRNA(Arg) + 12 L-Asparaginyl-tRNA(Asn) + 5 L-Cysteinyl-tRNA(Cys) + 11 L-Glutaminyl-tRNA(Gln) + 19 Glycyl-tRNA(Gly) + 5 L-Histidyl-tRNA(His) + 21 L-Isoleucyl-tRNA(Ile) + 38 L-Leucyl-tRNA(Leu) + 25 L-Lysine-tRNA (Lys) + 5 L-Methionyl-tRNA (Met) + 6 L-Phenylalanyl-tRNA(Phe) + 4 L-Prolyl-tRNA(Pro) + 21 L-Seryl-tRNA(Ser) + 17 L-Threonyl-tRNA(Thr) + 14 L-Valyl-tRNA(Val) + 14 L-Aspartyl-tRNA(Asp) + 8 L-Glutamyl-tRNA(Glu) -> 986 H+ + 986 Phosphate + 493 ADP + 493 GDP + 2 tRNA(Tyr) + 14 tRNA(Ala) + 5 tRNA(Arg) + 12 tRNA(Asn) + 5 tRNA(Cys) + 11 tRNA(Gln) + 19 tRNA(Gly) + 5 tRNA(His) + 21 tRNA(Ile) + 38 tRNA(Leu) + 25 tRNA(Lys) + 5 tRNA(Met) + 6 tRNA(Phe) + 4 tRNA(Pro) + 21 tRNA(Ser) + 17 tRNA(Thr) + 14 tRNA(Val) + 14 tRNA(Asp) + 8 tRNA (Glu) + PAS_chr2-1_0856_peptide  (cytoplasm)

15630. r_PAS_chr2-1_0862_peptide_translation
   1490 H2O + 745 ATP + 745 GTP + 14 L-Tyrosyl-tRNA(Tyr) + 34 L-Alanyl-tRNA(Ala) + 16 L-Arginyl-tRNA(Arg) + 24 L-Asparaginyl-tRNA(Asn) + 3 L-Cysteinyl-tRNA(Cys) + 14 L-Glutaminyl-tRNA(Gln) + 32 Glycyl-tRNA(Gly) + 5 L-Histidyl-tRNA(His) + 24 L-Isoleucyl-tRNA(Ile) + 35 L-Leucyl-tRNA(Leu) + 25 L-Lysine-tRNA (Lys) + 6 L-Methionyl-tRNA (Met) + 10 L-Phenylalanyl-tRNA(Phe) + 18 L-Prolyl-tRNA(Pro) + 23 L-Seryl-tRNA(Ser) + 20 L-Threonyl-tRNA(Thr) + 4 L-Tryptophanyl-tRNA(Trp) + 25 L-Valyl-tRNA(Val) + 23 L-Aspartyl-tRNA(Asp) + 17 L-Glutamyl-tRNA(Glu) -> 1490 H+ + 1490 Phosphate + 745 ADP + 745 GDP + 14 tRNA(Tyr) + 34 tRNA(Ala) + 16 tRNA(Arg) + 24 tRNA(Asn) + 3 tRNA(Cys) + 14 tRNA(Gln) + 32 tRNA(Gly) + 5 tRNA(His) + 24 tRNA(Ile) + 35 tRNA(Leu) + 25 tRNA(Lys) + 6 tRNA(Met) + 10 tRNA(Phe) + 18 tRNA(Pro) + 23 tRNA(Ser) + 20 tRNA(Thr) + 4 tRNA(Trp) + 25 tRNA(Val) + 23 tRNA(Asp) + 17 tRNA (Glu) + PAS_chr2-1_0862_peptide  (cytoplasm)

15631. r_PAS_chr2-1_0864_peptide_translation
   1194 H2O + 597 ATP + 597 GTP + 7 L-Tyrosyl-tRNA(Tyr) + 25 L-Alanyl-tRNA(Ala) + 18 L-Arginyl-tRNA(Arg) + 11 L-Asparaginyl-tRNA(Asn) + 3 L-Cysteinyl-tRNA(Cys) + 13 L-Glutaminyl-tRNA(Gln) + 12 Glycyl-tRNA(Gly) + 6 L-Histidyl-tRNA(His) + 16 L-Isoleucyl-tRNA(Ile) + 35 L-Leucyl-tRNA(Leu) + 12 L-Lysine-tRNA (Lys) + 8 L-Methionyl-tRNA (Met) + 7 L-Phenylalanyl-tRNA(Phe) + 21 L-Prolyl-tRNA(Pro) + 29 L-Seryl-tRNA(Ser) + 17 L-Threonyl-tRNA(Thr) + L-Tryptophanyl-tRNA(Trp) + 24 L-Valyl-tRNA(Val) + 14 L-Aspartyl-tRNA(Asp) + 19 L-Glutamyl-tRNA(Glu) -> 1194 H+ + 1194 Phosphate + 597 ADP + 597 GDP + 7 tRNA(Tyr) + 25 tRNA(Ala) + 18 tRNA(Arg) + 11 tRNA(Asn) + 3 tRNA(Cys) + 13 tRNA(Gln) + 12 tRNA(Gly) + 6 tRNA(His) + 16 tRNA(Ile) + 35 tRNA(Leu) + 12 tRNA(Lys) + 8 tRNA(Met) + 7 tRNA(Phe) + 21 tRNA(Pro) + 29 tRNA(Ser) + 17 tRNA(Thr) + tRNA(Trp) + 24 tRNA(Val) + 14 tRNA(Asp) + 19 tRNA (Glu) + PAS_chr2-1_0864_peptide  (cytoplasm)

15632. r_PAS_chr2-1_0868_peptide_translation
   3846 H2O + 1923 ATP + 1923 GTP + 22 L-Tyrosyl-tRNA(Tyr) + 43 L-Alanyl-tRNA(Ala) + 34 L-Arginyl-tRNA(Arg) + 52 L-Asparaginyl-tRNA(Asn) + 7 L-Cysteinyl-tRNA(Cys) + 43 L-Glutaminyl-tRNA(Gln) + 38 Glycyl-tRNA(Gly) + 17 L-Histidyl-tRNA(His) + 67 L-Isoleucyl-tRNA(Ile) + 124 L-Leucyl-tRNA(Leu) + 85 L-Lysine-tRNA (Lys) + 20 L-Methionyl-tRNA (Met) + 34 L-Phenylalanyl-tRNA(Phe) + 22 L-Prolyl-tRNA(Pro) + 85 L-Seryl-tRNA(Ser) + 46 L-Threonyl-tRNA(Thr) + 13 L-Tryptophanyl-tRNA(Trp) + 62 L-Valyl-tRNA(Val) + 71 L-Aspartyl-tRNA(Asp) + 76 L-Glutamyl-tRNA(Glu) -> 3846 H+ + 3846 Phosphate + 1923 ADP + 1923 GDP + 22 tRNA(Tyr) + 43 tRNA(Ala) + 34 tRNA(Arg) + 52 tRNA(Asn) + 7 tRNA(Cys) + 43 tRNA(Gln) + 38 tRNA(Gly) + 17 tRNA(His) + 67 tRNA(Ile) + 124 tRNA(Leu) + 85 tRNA(Lys) + 20 tRNA(Met) + 34 tRNA(Phe) + 22 tRNA(Pro) + 85 tRNA(Ser) + 46 tRNA(Thr) + 13 tRNA(Trp) + 62 tRNA(Val) + 71 tRNA(Asp) + 76 tRNA (Glu) + PAS_chr2-1_0868_peptide  (cytoplasm)

15633. r_PAS_chr2-1_0870_peptide_translation
   2602 H2O + 1301 ATP + 1301 GTP + 28 L-Tyrosyl-tRNA(Tyr) + 20 L-Alanyl-tRNA(Ala) + 32 L-Arginyl-tRNA(Arg) + 47 L-Asparaginyl-tRNA(Asn) + 7 L-Cysteinyl-tRNA(Cys) + 28 L-Glutaminyl-tRNA(Gln) + 29 Glycyl-tRNA(Gly) + 16 L-Histidyl-tRNA(His) + 35 L-Isoleucyl-tRNA(Ile) + 74 L-Leucyl-tRNA(Leu) + 48 L-Lysine-tRNA (Lys) + 10 L-Methionyl-tRNA (Met) + 27 L-Phenylalanyl-tRNA(Phe) + 23 L-Prolyl-tRNA(Pro) + 59 L-Seryl-tRNA(Ser) + 37 L-Threonyl-tRNA(Thr) + 7 L-Tryptophanyl-tRNA(Trp) + 28 L-Valyl-tRNA(Val) + 45 L-Aspartyl-tRNA(Asp) + 50 L-Glutamyl-tRNA(Glu) -> 2602 H+ + 2602 Phosphate + 1301 ADP + 1301 GDP + 28 tRNA(Tyr) + 20 tRNA(Ala) + 32 tRNA(Arg) + 47 tRNA(Asn) + 7 tRNA(Cys) + 28 tRNA(Gln) + 29 tRNA(Gly) + 16 tRNA(His) + 35 tRNA(Ile) + 74 tRNA(Leu) + 48 tRNA(Lys) + 10 tRNA(Met) + 27 tRNA(Phe) + 23 tRNA(Pro) + 59 tRNA(Ser) + 37 tRNA(Thr) + 7 tRNA(Trp) + 28 tRNA(Val) + 45 tRNA(Asp) + 50 tRNA (Glu) + PAS_chr2-1_0870_peptide  (cytoplasm)

15634. r_PAS_chr2-1_0871_peptide_translation
   2134 H2O + 1067 ATP + 1067 GTP + 6 L-Tyrosyl-tRNA(Tyr) + 31 L-Alanyl-tRNA(Ala) + 19 L-Arginyl-tRNA(Arg) + 28 L-Asparaginyl-tRNA(Asn) + 4 L-Cysteinyl-tRNA(Cys) + 22 L-Glutaminyl-tRNA(Gln) + 31 Glycyl-tRNA(Gly) + 11 L-Histidyl-tRNA(His) + 36 L-Isoleucyl-tRNA(Ile) + 43 L-Leucyl-tRNA(Leu) + 37 L-Lysine-tRNA (Lys) + 10 L-Methionyl-tRNA (Met) + 12 L-Phenylalanyl-tRNA(Phe) + 32 L-Prolyl-tRNA(Pro) + 41 L-Seryl-tRNA(Ser) + 33 L-Threonyl-tRNA(Thr) + 5 L-Tryptophanyl-tRNA(Trp) + 32 L-Valyl-tRNA(Val) + 65 L-Aspartyl-tRNA(Asp) + 35 L-Glutamyl-tRNA(Glu) -> 2134 H+ + 2134 Phosphate + 1067 ADP + 1067 GDP + 6 tRNA(Tyr) + 31 tRNA(Ala) + 19 tRNA(Arg) + 28 tRNA(Asn) + 4 tRNA(Cys) + 22 tRNA(Gln) + 31 tRNA(Gly) + 11 tRNA(His) + 36 tRNA(Ile) + 43 tRNA(Leu) + 37 tRNA(Lys) + 10 tRNA(Met) + 12 tRNA(Phe) + 32 tRNA(Pro) + 41 tRNA(Ser) + 33 tRNA(Thr) + 5 tRNA(Trp) + 32 tRNA(Val) + 65 tRNA(Asp) + 35 tRNA (Glu) + PAS_chr2-1_0871_peptide  (cytoplasm)

15635. r_PAS_chr2-1_0878_peptide_translation
   2614 H2O + 1307 ATP + 1307 GTP + 22 L-Tyrosyl-tRNA(Tyr) + 42 L-Alanyl-tRNA(Ala) + 27 L-Arginyl-tRNA(Arg) + 35 L-Asparaginyl-tRNA(Asn) + 5 L-Cysteinyl-tRNA(Cys) + 19 L-Glutaminyl-tRNA(Gln) + 49 Glycyl-tRNA(Gly) + 14 L-Histidyl-tRNA(His) + 40 L-Isoleucyl-tRNA(Ile) + 60 L-Leucyl-tRNA(Leu) + 45 L-Lysine-tRNA (Lys) + 18 L-Methionyl-tRNA (Met) + 31 L-Phenylalanyl-tRNA(Phe) + 26 L-Prolyl-tRNA(Pro) + 56 L-Seryl-tRNA(Ser) + 28 L-Threonyl-tRNA(Thr) + 13 L-Tryptophanyl-tRNA(Trp) + 39 L-Valyl-tRNA(Val) + 48 L-Aspartyl-tRNA(Asp) + 36 L-Glutamyl-tRNA(Glu) -> 2614 H+ + 2614 Phosphate + 1307 ADP + 1307 GDP + 22 tRNA(Tyr) + 42 tRNA(Ala) + 27 tRNA(Arg) + 35 tRNA(Asn) + 5 tRNA(Cys) + 19 tRNA(Gln) + 49 tRNA(Gly) + 14 tRNA(His) + 40 tRNA(Ile) + 60 tRNA(Leu) + 45 tRNA(Lys) + 18 tRNA(Met) + 31 tRNA(Phe) + 26 tRNA(Pro) + 56 tRNA(Ser) + 28 tRNA(Thr) + 13 tRNA(Trp) + 39 tRNA(Val) + 48 tRNA(Asp) + 36 tRNA (Glu) + PAS_chr2-1_0878_peptide  (cytoplasm)

15636. r_PAS_chr2-1_0885_peptide_translation
   1178 H2O + 589 ATP + 589 GTP + 12 L-Tyrosyl-tRNA(Tyr) + 16 L-Alanyl-tRNA(Ala) + 7 L-Arginyl-tRNA(Arg) + 9 L-Asparaginyl-tRNA(Asn) + 5 L-Cysteinyl-tRNA(Cys) + 8 L-Glutaminyl-tRNA(Gln) + 16 Glycyl-tRNA(Gly) + 10 L-Histidyl-tRNA(His) + 21 L-Isoleucyl-tRNA(Ile) + 29 L-Leucyl-tRNA(Leu) + 23 L-Lysine-tRNA (Lys) + 9 L-Methionyl-tRNA (Met) + 15 L-Phenylalanyl-tRNA(Phe) + 16 L-Prolyl-tRNA(Pro) + 18 L-Seryl-tRNA(Ser) + 14 L-Threonyl-tRNA(Thr) + 4 L-Tryptophanyl-tRNA(Trp) + 20 L-Valyl-tRNA(Val) + 19 L-Aspartyl-tRNA(Asp) + 23 L-Glutamyl-tRNA(Glu) -> 1178 H+ + 1178 Phosphate + 589 ADP + 589 GDP + 12 tRNA(Tyr) + 16 tRNA(Ala) + 7 tRNA(Arg) + 9 tRNA(Asn) + 5 tRNA(Cys) + 8 tRNA(Gln) + 16 tRNA(Gly) + 10 tRNA(His) + 21 tRNA(Ile) + 29 tRNA(Leu) + 23 tRNA(Lys) + 9 tRNA(Met) + 15 tRNA(Phe) + 16 tRNA(Pro) + 18 tRNA(Ser) + 14 tRNA(Thr) + 4 tRNA(Trp) + 20 tRNA(Val) + 19 tRNA(Asp) + 23 tRNA (Glu) + PAS_chr2-1_0885_peptide  (cytoplasm)

15637. r_PAS_chr2-2_0009_peptide_translation
   2090 H2O + 1045 ATP + 1045 GTP + 16 L-Tyrosyl-tRNA(Tyr) + 32 L-Alanyl-tRNA(Ala) + 21 L-Arginyl-tRNA(Arg) + 20 L-Asparaginyl-tRNA(Asn) + 6 L-Cysteinyl-tRNA(Cys) + 21 L-Glutaminyl-tRNA(Gln) + 33 Glycyl-tRNA(Gly) + 8 L-Histidyl-tRNA(His) + 46 L-Isoleucyl-tRNA(Ile) + 44 L-Leucyl-tRNA(Leu) + 20 L-Lysine-tRNA (Lys) + 19 L-Methionyl-tRNA (Met) + 24 L-Phenylalanyl-tRNA(Phe) + 18 L-Prolyl-tRNA(Pro) + 30 L-Seryl-tRNA(Ser) + 33 L-Threonyl-tRNA(Thr) + 22 L-Tryptophanyl-tRNA(Trp) + 45 L-Valyl-tRNA(Val) + 29 L-Aspartyl-tRNA(Asp) + 35 L-Glutamyl-tRNA(Glu) -> 2090 H+ + 2090 Phosphate + 1045 ADP + 1045 GDP + 16 tRNA(Tyr) + 32 tRNA(Ala) + 21 tRNA(Arg) + 20 tRNA(Asn) + 6 tRNA(Cys) + 21 tRNA(Gln) + 33 tRNA(Gly) + 8 tRNA(His) + 46 tRNA(Ile) + 44 tRNA(Leu) + 20 tRNA(Lys) + 19 tRNA(Met) + 24 tRNA(Phe) + 18 tRNA(Pro) + 30 tRNA(Ser) + 33 tRNA(Thr) + 22 tRNA(Trp) + 45 tRNA(Val) + 29 tRNA(Asp) + 35 tRNA (Glu) + PAS_chr2-2_0009_peptide  (cytoplasm)

15638. r_PAS_chr2-2_0017_peptide_translation
   2626 H2O + 1313 ATP + 1313 GTP + 28 L-Tyrosyl-tRNA(Tyr) + 31 L-Alanyl-tRNA(Ala) + 22 L-Arginyl-tRNA(Arg) + 41 L-Asparaginyl-tRNA(Asn) + 8 L-Cysteinyl-tRNA(Cys) + 22 L-Glutaminyl-tRNA(Gln) + 46 Glycyl-tRNA(Gly) + 17 L-Histidyl-tRNA(His) + 31 L-Isoleucyl-tRNA(Ile) + 60 L-Leucyl-tRNA(Leu) + 43 L-Lysine-tRNA (Lys) + 14 L-Methionyl-tRNA (Met) + 29 L-Phenylalanyl-tRNA(Phe) + 24 L-Prolyl-tRNA(Pro) + 69 L-Seryl-tRNA(Ser) + 35 L-Threonyl-tRNA(Thr) + 6 L-Tryptophanyl-tRNA(Trp) + 29 L-Valyl-tRNA(Val) + 55 L-Aspartyl-tRNA(Asp) + 46 L-Glutamyl-tRNA(Glu) -> 2626 H+ + 2626 Phosphate + 1313 ADP + 1313 GDP + 28 tRNA(Tyr) + 31 tRNA(Ala) + 22 tRNA(Arg) + 41 tRNA(Asn) + 8 tRNA(Cys) + 22 tRNA(Gln) + 46 tRNA(Gly) + 17 tRNA(His) + 31 tRNA(Ile) + 60 tRNA(Leu) + 43 tRNA(Lys) + 14 tRNA(Met) + 29 tRNA(Phe) + 24 tRNA(Pro) + 69 tRNA(Ser) + 35 tRNA(Thr) + 6 tRNA(Trp) + 29 tRNA(Val) + 55 tRNA(Asp) + 46 tRNA (Glu) + PAS_chr2-2_0017_peptide  (cytoplasm)

15639. r_PAS_chr2-2_0021_peptide_translation
   1738 H2O + 869 ATP + 869 GTP + 16 L-Tyrosyl-tRNA(Tyr) + 29 L-Alanyl-tRNA(Ala) + 22 L-Arginyl-tRNA(Arg) + 20 L-Asparaginyl-tRNA(Asn) + 3 L-Cysteinyl-tRNA(Cys) + 10 L-Glutaminyl-tRNA(Gln) + 39 Glycyl-tRNA(Gly) + 3 L-Histidyl-tRNA(His) + 25 L-Isoleucyl-tRNA(Ile) + 50 L-Leucyl-tRNA(Leu) + 38 L-Lysine-tRNA (Lys) + 4 L-Methionyl-tRNA (Met) + 15 L-Phenylalanyl-tRNA(Phe) + 30 L-Prolyl-tRNA(Pro) + 33 L-Seryl-tRNA(Ser) + 19 L-Threonyl-tRNA(Thr) + 2 L-Tryptophanyl-tRNA(Trp) + 29 L-Valyl-tRNA(Val) + 26 L-Aspartyl-tRNA(Asp) + 21 L-Glutamyl-tRNA(Glu) -> 1738 H+ + 1738 Phosphate + 869 ADP + 869 GDP + 16 tRNA(Tyr) + 29 tRNA(Ala) + 22 tRNA(Arg) + 20 tRNA(Asn) + 3 tRNA(Cys) + 10 tRNA(Gln) + 39 tRNA(Gly) + 3 tRNA(His) + 25 tRNA(Ile) + 50 tRNA(Leu) + 38 tRNA(Lys) + 4 tRNA(Met) + 15 tRNA(Phe) + 30 tRNA(Pro) + 33 tRNA(Ser) + 19 tRNA(Thr) + 2 tRNA(Trp) + 29 tRNA(Val) + 26 tRNA(Asp) + 21 tRNA (Glu) + PAS_chr2-2_0021_peptide  (cytoplasm)

15640. r_PAS_chr2-2_0024_peptide_translation
   4702 H2O + 2351 ATP + 2351 GTP + 36 L-Tyrosyl-tRNA(Tyr) + 112 L-Alanyl-tRNA(Ala) + 62 L-Arginyl-tRNA(Arg) + 47 L-Asparaginyl-tRNA(Asn) + 11 L-Cysteinyl-tRNA(Cys) + 39 L-Glutaminyl-tRNA(Gln) + 86 Glycyl-tRNA(Gly) + 27 L-Histidyl-tRNA(His) + 79 L-Isoleucyl-tRNA(Ile) + 95 L-Leucyl-tRNA(Leu) + 65 L-Lysine-tRNA (Lys) + 33 L-Methionyl-tRNA (Met) + 42 L-Phenylalanyl-tRNA(Phe) + 58 L-Prolyl-tRNA(Pro) + 66 L-Seryl-tRNA(Ser) + 62 L-Threonyl-tRNA(Thr) + 8 L-Tryptophanyl-tRNA(Trp) + 96 L-Valyl-tRNA(Val) + 67 L-Aspartyl-tRNA(Asp) + 84 L-Glutamyl-tRNA(Glu) -> 4702 H+ + 4702 Phosphate + 2351 ADP + 2351 GDP + 36 tRNA(Tyr) + 112 tRNA(Ala) + 62 tRNA(Arg) + 47 tRNA(Asn) + 11 tRNA(Cys) + 39 tRNA(Gln) + 86 tRNA(Gly) + 27 tRNA(His) + 79 tRNA(Ile) + 95 tRNA(Leu) + 65 tRNA(Lys) + 33 tRNA(Met) + 42 tRNA(Phe) + 58 tRNA(Pro) + 66 tRNA(Ser) + 62 tRNA(Thr) + 8 tRNA(Trp) + 96 tRNA(Val) + 67 tRNA(Asp) + 84 tRNA (Glu) + PAS_chr2-2_0024_peptide  (cytoplasm)

15641. r_PAS_chr2-2_0034_peptide_translation
   1194 H2O + 597 ATP + 597 GTP + 10 L-Tyrosyl-tRNA(Tyr) + 27 L-Alanyl-tRNA(Ala) + 11 L-Arginyl-tRNA(Arg) + 9 L-Asparaginyl-tRNA(Asn) + 3 L-Cysteinyl-tRNA(Cys) + 8 L-Glutaminyl-tRNA(Gln) + 25 Glycyl-tRNA(Gly) + 5 L-Histidyl-tRNA(His) + 11 L-Isoleucyl-tRNA(Ile) + 37 L-Leucyl-tRNA(Leu) + 21 L-Lysine-tRNA (Lys) + 6 L-Methionyl-tRNA (Met) + 12 L-Phenylalanyl-tRNA(Phe) + 13 L-Prolyl-tRNA(Pro) + 20 L-Seryl-tRNA(Ser) + 18 L-Threonyl-tRNA(Thr) + 2 L-Tryptophanyl-tRNA(Trp) + 24 L-Valyl-tRNA(Val) + 18 L-Aspartyl-tRNA(Asp) + 18 L-Glutamyl-tRNA(Glu) -> 1194 H+ + 1194 Phosphate + 597 ADP + 597 GDP + 10 tRNA(Tyr) + 27 tRNA(Ala) + 11 tRNA(Arg) + 9 tRNA(Asn) + 3 tRNA(Cys) + 8 tRNA(Gln) + 25 tRNA(Gly) + 5 tRNA(His) + 11 tRNA(Ile) + 37 tRNA(Leu) + 21 tRNA(Lys) + 6 tRNA(Met) + 12 tRNA(Phe) + 13 tRNA(Pro) + 20 tRNA(Ser) + 18 tRNA(Thr) + 2 tRNA(Trp) + 24 tRNA(Val) + 18 tRNA(Asp) + 18 tRNA (Glu) + PAS_chr2-2_0034_peptide  (cytoplasm)

15642. r_PAS_chr2-2_0035_peptide_translation
   594 H2O + 297 ATP + 297 GTP + 7 L-Tyrosyl-tRNA(Tyr) + 9 L-Alanyl-tRNA(Ala) + 13 L-Arginyl-tRNA(Arg) + 6 L-Asparaginyl-tRNA(Asn) + L-Cysteinyl-tRNA(Cys) + 6 L-Glutaminyl-tRNA(Gln) + 9 Glycyl-tRNA(Gly) + 3 L-Histidyl-tRNA(His) + 8 L-Isoleucyl-tRNA(Ile) + 12 L-Leucyl-tRNA(Leu) + 10 L-Lysine-tRNA (Lys) + 5 L-Methionyl-tRNA (Met) + 7 L-Phenylalanyl-tRNA(Phe) + 10 L-Prolyl-tRNA(Pro) + 7 L-Seryl-tRNA(Ser) + 7 L-Threonyl-tRNA(Thr) + 5 L-Tryptophanyl-tRNA(Trp) + 6 L-Valyl-tRNA(Val) + 7 L-Aspartyl-tRNA(Asp) + 10 L-Glutamyl-tRNA(Glu) -> 594 H+ + 594 Phosphate + 297 ADP + 297 GDP + 7 tRNA(Tyr) + 9 tRNA(Ala) + 13 tRNA(Arg) + 6 tRNA(Asn) + tRNA(Cys) + 6 tRNA(Gln) + 9 tRNA(Gly) + 3 tRNA(His) + 8 tRNA(Ile) + 12 tRNA(Leu) + 10 tRNA(Lys) + 5 tRNA(Met) + 7 tRNA(Phe) + 10 tRNA(Pro) + 7 tRNA(Ser) + 7 tRNA(Thr) + 5 tRNA(Trp) + 6 tRNA(Val) + 7 tRNA(Asp) + 10 tRNA (Glu) + PAS_chr2-2_0035_peptide  (cytoplasm)

15643. r_PAS_chr2-2_0036_peptide_translation
   2458 H2O + 1229 ATP + 1229 GTP + 37 L-Tyrosyl-tRNA(Tyr) + 34 L-Alanyl-tRNA(Ala) + 25 L-Arginyl-tRNA(Arg) + 26 L-Asparaginyl-tRNA(Asn) + 7 L-Cysteinyl-tRNA(Cys) + 15 L-Glutaminyl-tRNA(Gln) + 23 Glycyl-tRNA(Gly) + 16 L-Histidyl-tRNA(His) + 47 L-Isoleucyl-tRNA(Ile) + 90 L-Leucyl-tRNA(Leu) + 27 L-Lysine-tRNA (Lys) + 10 L-Methionyl-tRNA (Met) + 50 L-Phenylalanyl-tRNA(Phe) + 34 L-Prolyl-tRNA(Pro) + 56 L-Seryl-tRNA(Ser) + 22 L-Threonyl-tRNA(Thr) + 10 L-Tryptophanyl-tRNA(Trp) + 41 L-Valyl-tRNA(Val) + 24 L-Aspartyl-tRNA(Asp) + 20 L-Glutamyl-tRNA(Glu) -> 2458 H+ + 2458 Phosphate + 1229 ADP + 1229 GDP + 37 tRNA(Tyr) + 34 tRNA(Ala) + 25 tRNA(Arg) + 26 tRNA(Asn) + 7 tRNA(Cys) + 15 tRNA(Gln) + 23 tRNA(Gly) + 16 tRNA(His) + 47 tRNA(Ile) + 90 tRNA(Leu) + 27 tRNA(Lys) + 10 tRNA(Met) + 50 tRNA(Phe) + 34 tRNA(Pro) + 56 tRNA(Ser) + 22 tRNA(Thr) + 10 tRNA(Trp) + 41 tRNA(Val) + 24 tRNA(Asp) + 20 tRNA (Glu) + PAS_chr2-2_0036_peptide  (cytoplasm)

15644. r_PAS_chr2-2_0039_peptide_translation
   2198 H2O + 1099 ATP + 1099 GTP + 33 L-Tyrosyl-tRNA(Tyr) + 26 L-Alanyl-tRNA(Ala) + 16 L-Arginyl-tRNA(Arg) + 27 L-Asparaginyl-tRNA(Asn) + 11 L-Cysteinyl-tRNA(Cys) + 16 L-Glutaminyl-tRNA(Gln) + 23 Glycyl-tRNA(Gly) + 19 L-Histidyl-tRNA(His) + 44 L-Isoleucyl-tRNA(Ile) + 62 L-Leucyl-tRNA(Leu) + 20 L-Lysine-tRNA (Lys) + 13 L-Methionyl-tRNA (Met) + 54 L-Phenylalanyl-tRNA(Phe) + 23 L-Prolyl-tRNA(Pro) + 38 L-Seryl-tRNA(Ser) + 37 L-Threonyl-tRNA(Thr) + 16 L-Tryptophanyl-tRNA(Trp) + 31 L-Valyl-tRNA(Val) + 19 L-Aspartyl-tRNA(Asp) + 21 L-Glutamyl-tRNA(Glu) -> 2198 H+ + 2198 Phosphate + 1099 ADP + 1099 GDP + 33 tRNA(Tyr) + 26 tRNA(Ala) + 16 tRNA(Arg) + 27 tRNA(Asn) + 11 tRNA(Cys) + 16 tRNA(Gln) + 23 tRNA(Gly) + 19 tRNA(His) + 44 tRNA(Ile) + 62 tRNA(Leu) + 20 tRNA(Lys) + 13 tRNA(Met) + 54 tRNA(Phe) + 23 tRNA(Pro) + 38 tRNA(Ser) + 37 tRNA(Thr) + 16 tRNA(Trp) + 31 tRNA(Val) + 19 tRNA(Asp) + 21 tRNA (Glu) + PAS_chr2-2_0039_peptide  (cytoplasm)

15645. r_PAS_chr2-2_0044_peptide_translation
   1718 H2O + 859 ATP + 859 GTP + 20 L-Tyrosyl-tRNA(Tyr) + 21 L-Alanyl-tRNA(Ala) + 8 L-Arginyl-tRNA(Arg) + 19 L-Asparaginyl-tRNA(Asn) + 9 L-Cysteinyl-tRNA(Cys) + 14 L-Glutaminyl-tRNA(Gln) + 24 Glycyl-tRNA(Gly) + 7 L-Histidyl-tRNA(His) + 44 L-Isoleucyl-tRNA(Ile) + 45 L-Leucyl-tRNA(Leu) + 26 L-Lysine-tRNA (Lys) + 10 L-Methionyl-tRNA (Met) + 40 L-Phenylalanyl-tRNA(Phe) + 14 L-Prolyl-tRNA(Pro) + 24 L-Seryl-tRNA(Ser) + 28 L-Threonyl-tRNA(Thr) + 6 L-Tryptophanyl-tRNA(Trp) + 37 L-Valyl-tRNA(Val) + 16 L-Aspartyl-tRNA(Asp) + 17 L-Glutamyl-tRNA(Glu) -> 1718 H+ + 1718 Phosphate + 859 ADP + 859 GDP + 20 tRNA(Tyr) + 21 tRNA(Ala) + 8 tRNA(Arg) + 19 tRNA(Asn) + 9 tRNA(Cys) + 14 tRNA(Gln) + 24 tRNA(Gly) + 7 tRNA(His) + 44 tRNA(Ile) + 45 tRNA(Leu) + 26 tRNA(Lys) + 10 tRNA(Met) + 40 tRNA(Phe) + 14 tRNA(Pro) + 24 tRNA(Ser) + 28 tRNA(Thr) + 6 tRNA(Trp) + 37 tRNA(Val) + 16 tRNA(Asp) + 17 tRNA (Glu) + PAS_chr2-2_0044_peptide  (cytoplasm)

15646. r_PAS_chr2-2_0048_peptide_translation
   1950 H2O + 975 ATP + 975 GTP + 11 L-Tyrosyl-tRNA(Tyr) + 44 L-Alanyl-tRNA(Ala) + 18 L-Arginyl-tRNA(Arg) + 18 L-Asparaginyl-tRNA(Asn) + 5 L-Cysteinyl-tRNA(Cys) + 14 L-Glutaminyl-tRNA(Gln) + 55 Glycyl-tRNA(Gly) + 14 L-Histidyl-tRNA(His) + 39 L-Isoleucyl-tRNA(Ile) + 33 L-Leucyl-tRNA(Leu) + 39 L-Lysine-tRNA (Lys) + 9 L-Methionyl-tRNA (Met) + 18 L-Phenylalanyl-tRNA(Phe) + 15 L-Prolyl-tRNA(Pro) + 21 L-Seryl-tRNA(Ser) + 30 L-Threonyl-tRNA(Thr) + 2 L-Tryptophanyl-tRNA(Trp) + 40 L-Valyl-tRNA(Val) + 23 L-Aspartyl-tRNA(Asp) + 39 L-Glutamyl-tRNA(Glu) -> 1950 H+ + 1950 Phosphate + 975 ADP + 975 GDP + 11 tRNA(Tyr) + 44 tRNA(Ala) + 18 tRNA(Arg) + 18 tRNA(Asn) + 5 tRNA(Cys) + 14 tRNA(Gln) + 55 tRNA(Gly) + 14 tRNA(His) + 39 tRNA(Ile) + 33 tRNA(Leu) + 39 tRNA(Lys) + 9 tRNA(Met) + 18 tRNA(Phe) + 15 tRNA(Pro) + 21 tRNA(Ser) + 30 tRNA(Thr) + 2 tRNA(Trp) + 40 tRNA(Val) + 23 tRNA(Asp) + 39 tRNA (Glu) + PAS_chr2-2_0048_peptide  (cytoplasm)

15647. r_PAS_chr2-2_0053_peptide_translation
   1010 H2O + 505 ATP + 505 GTP + 9 L-Tyrosyl-tRNA(Tyr) + 9 L-Alanyl-tRNA(Ala) + 12 L-Arginyl-tRNA(Arg) + 10 L-Asparaginyl-tRNA(Asn) + 2 L-Cysteinyl-tRNA(Cys) + 10 L-Glutaminyl-tRNA(Gln) + 19 Glycyl-tRNA(Gly) + 4 L-Histidyl-tRNA(His) + 15 L-Isoleucyl-tRNA(Ile) + 23 L-Leucyl-tRNA(Leu) + 19 L-Lysine-tRNA (Lys) + 5 L-Methionyl-tRNA (Met) + 17 L-Phenylalanyl-tRNA(Phe) + 6 L-Prolyl-tRNA(Pro) + 19 L-Seryl-tRNA(Ser) + 16 L-Threonyl-tRNA(Thr) + 3 L-Tryptophanyl-tRNA(Trp) + 14 L-Valyl-tRNA(Val) + 21 L-Aspartyl-tRNA(Asp) + 19 L-Glutamyl-tRNA(Glu) -> 1010 H+ + 1010 Phosphate + 505 ADP + 505 GDP + 9 tRNA(Tyr) + 9 tRNA(Ala) + 12 tRNA(Arg) + 10 tRNA(Asn) + 2 tRNA(Cys) + 10 tRNA(Gln) + 19 tRNA(Gly) + 4 tRNA(His) + 15 tRNA(Ile) + 23 tRNA(Leu) + 19 tRNA(Lys) + 5 tRNA(Met) + 17 tRNA(Phe) + 6 tRNA(Pro) + 19 tRNA(Ser) + 16 tRNA(Thr) + 3 tRNA(Trp) + 14 tRNA(Val) + 21 tRNA(Asp) + 19 tRNA (Glu) + PAS_chr2-2_0053_peptide  (cytoplasm)

15648. r_PAS_chr2-2_0059_peptide_translation
   614 H2O + 307 ATP + 307 GTP + 5 L-Tyrosyl-tRNA(Tyr) + 11 L-Alanyl-tRNA(Ala) + 7 L-Arginyl-tRNA(Arg) + 5 L-Asparaginyl-tRNA(Asn) + 3 L-Glutaminyl-tRNA(Gln) + 12 Glycyl-tRNA(Gly) + 2 L-Histidyl-tRNA(His) + 8 L-Isoleucyl-tRNA(Ile) + 18 L-Leucyl-tRNA(Leu) + 11 L-Lysine-tRNA (Lys) + 4 L-Methionyl-tRNA (Met) + 6 L-Phenylalanyl-tRNA(Phe) + 8 L-Prolyl-tRNA(Pro) + 11 L-Seryl-tRNA(Ser) + 8 L-Threonyl-tRNA(Thr) + 4 L-Tryptophanyl-tRNA(Trp) + 11 L-Valyl-tRNA(Val) + 8 L-Aspartyl-tRNA(Asp) + 11 L-Glutamyl-tRNA(Glu) -> 614 H+ + 614 Phosphate + 307 ADP + 307 GDP + 5 tRNA(Tyr) + 11 tRNA(Ala) + 7 tRNA(Arg) + 5 tRNA(Asn) + 3 tRNA(Gln) + 12 tRNA(Gly) + 2 tRNA(His) + 8 tRNA(Ile) + 18 tRNA(Leu) + 11 tRNA(Lys) + 4 tRNA(Met) + 6 tRNA(Phe) + 8 tRNA(Pro) + 11 tRNA(Ser) + 8 tRNA(Thr) + 4 tRNA(Trp) + 11 tRNA(Val) + 8 tRNA(Asp) + 11 tRNA (Glu) + PAS_chr2-2_0059_peptide  (cytoplasm)

15649. r_PAS_chr2-2_0060_peptide_translation
   3094 H2O + 1547 ATP + 1547 GTP + 26 L-Tyrosyl-tRNA(Tyr) + 38 L-Alanyl-tRNA(Ala) + 53 L-Arginyl-tRNA(Arg) + 39 L-Asparaginyl-tRNA(Asn) + 4 L-Cysteinyl-tRNA(Cys) + 27 L-Glutaminyl-tRNA(Gln) + 40 Glycyl-tRNA(Gly) + 15 L-Histidyl-tRNA(His) + 40 L-Isoleucyl-tRNA(Ile) + 67 L-Leucyl-tRNA(Leu) + 52 L-Lysine-tRNA (Lys) + 14 L-Methionyl-tRNA (Met) + 32 L-Phenylalanyl-tRNA(Phe) + 41 L-Prolyl-tRNA(Pro) + 67 L-Seryl-tRNA(Ser) + 44 L-Threonyl-tRNA(Thr) + 6 L-Tryptophanyl-tRNA(Trp) + 49 L-Valyl-tRNA(Val) + 52 L-Aspartyl-tRNA(Asp) + 67 L-Glutamyl-tRNA(Glu) -> 3094 H+ + 3094 Phosphate + 1547 ADP + 1547 GDP + 26 tRNA(Tyr) + 38 tRNA(Ala) + 53 tRNA(Arg) + 39 tRNA(Asn) + 4 tRNA(Cys) + 27 tRNA(Gln) + 40 tRNA(Gly) + 15 tRNA(His) + 40 tRNA(Ile) + 67 tRNA(Leu) + 52 tRNA(Lys) + 14 tRNA(Met) + 32 tRNA(Phe) + 41 tRNA(Pro) + 67 tRNA(Ser) + 44 tRNA(Thr) + 6 tRNA(Trp) + 49 tRNA(Val) + 52 tRNA(Asp) + 67 tRNA (Glu) + PAS_chr2-2_0060_peptide  (cytoplasm)

15650. r_PAS_chr2-2_0063_peptide_translation
   1174 H2O + 587 ATP + 587 GTP + 10 L-Tyrosyl-tRNA(Tyr) + 27 L-Alanyl-tRNA(Ala) + 16 L-Arginyl-tRNA(Arg) + 8 L-Asparaginyl-tRNA(Asn) + 4 L-Cysteinyl-tRNA(Cys) + 7 L-Glutaminyl-tRNA(Gln) + 19 Glycyl-tRNA(Gly) + 3 L-Histidyl-tRNA(His) + 12 L-Isoleucyl-tRNA(Ile) + 32 L-Leucyl-tRNA(Leu) + 22 L-Lysine-tRNA (Lys) + 10 L-Methionyl-tRNA (Met) + 11 L-Phenylalanyl-tRNA(Phe) + 16 L-Prolyl-tRNA(Pro) + 19 L-Seryl-tRNA(Ser) + 14 L-Threonyl-tRNA(Thr) + 2 L-Tryptophanyl-tRNA(Trp) + 28 L-Valyl-tRNA(Val) + 15 L-Aspartyl-tRNA(Asp) + 18 L-Glutamyl-tRNA(Glu) -> 1174 H+ + 1174 Phosphate + 587 ADP + 587 GDP + 10 tRNA(Tyr) + 27 tRNA(Ala) + 16 tRNA(Arg) + 8 tRNA(Asn) + 4 tRNA(Cys) + 7 tRNA(Gln) + 19 tRNA(Gly) + 3 tRNA(His) + 12 tRNA(Ile) + 32 tRNA(Leu) + 22 tRNA(Lys) + 10 tRNA(Met) + 11 tRNA(Phe) + 16 tRNA(Pro) + 19 tRNA(Ser) + 14 tRNA(Thr) + 2 tRNA(Trp) + 28 tRNA(Val) + 15 tRNA(Asp) + 18 tRNA (Glu) + PAS_chr2-2_0063_peptide  (cytoplasm)

15651. r_PAS_chr2-2_0065_peptide_translation
   1886 H2O + 943 ATP + 943 GTP + 19 L-Tyrosyl-tRNA(Tyr) + 32 L-Alanyl-tRNA(Ala) + 23 L-Arginyl-tRNA(Arg) + 11 L-Asparaginyl-tRNA(Asn) + 17 L-Cysteinyl-tRNA(Cys) + 11 L-Glutaminyl-tRNA(Gln) + 29 Glycyl-tRNA(Gly) + 5 L-Histidyl-tRNA(His) + 37 L-Isoleucyl-tRNA(Ile) + 64 L-Leucyl-tRNA(Leu) + 15 L-Lysine-tRNA (Lys) + 15 L-Methionyl-tRNA (Met) + 27 L-Phenylalanyl-tRNA(Phe) + 23 L-Prolyl-tRNA(Pro) + 38 L-Seryl-tRNA(Ser) + 35 L-Threonyl-tRNA(Thr) + 8 L-Tryptophanyl-tRNA(Trp) + 33 L-Valyl-tRNA(Val) + 14 L-Aspartyl-tRNA(Asp) + 15 L-Glutamyl-tRNA(Glu) -> 1886 H+ + 1886 Phosphate + 943 ADP + 943 GDP + 19 tRNA(Tyr) + 32 tRNA(Ala) + 23 tRNA(Arg) + 11 tRNA(Asn) + 17 tRNA(Cys) + 11 tRNA(Gln) + 29 tRNA(Gly) + 5 tRNA(His) + 37 tRNA(Ile) + 64 tRNA(Leu) + 15 tRNA(Lys) + 15 tRNA(Met) + 27 tRNA(Phe) + 23 tRNA(Pro) + 38 tRNA(Ser) + 35 tRNA(Thr) + 8 tRNA(Trp) + 33 tRNA(Val) + 14 tRNA(Asp) + 15 tRNA (Glu) + PAS_chr2-2_0065_peptide  (cytoplasm)

15652. r_PAS_chr2-2_0070_peptide_translation
   1194 H2O + 597 ATP + 597 GTP + 5 L-Tyrosyl-tRNA(Tyr) + 38 L-Alanyl-tRNA(Ala) + 24 L-Arginyl-tRNA(Arg) + 8 L-Asparaginyl-tRNA(Asn) + 10 L-Cysteinyl-tRNA(Cys) + 10 L-Glutaminyl-tRNA(Gln) + 25 Glycyl-tRNA(Gly) + 8 L-Histidyl-tRNA(His) + 12 L-Isoleucyl-tRNA(Ile) + 34 L-Leucyl-tRNA(Leu) + 8 L-Lysine-tRNA (Lys) + 9 L-Methionyl-tRNA (Met) + 8 L-Phenylalanyl-tRNA(Phe) + 15 L-Prolyl-tRNA(Pro) + 19 L-Seryl-tRNA(Ser) + 10 L-Threonyl-tRNA(Thr) + 4 L-Tryptophanyl-tRNA(Trp) + 19 L-Valyl-tRNA(Val) + 18 L-Aspartyl-tRNA(Asp) + 14 L-Glutamyl-tRNA(Glu) -> 1194 H+ + 1194 Phosphate + 597 ADP + 597 GDP + 5 tRNA(Tyr) + 38 tRNA(Ala) + 24 tRNA(Arg) + 8 tRNA(Asn) + 10 tRNA(Cys) + 10 tRNA(Gln) + 25 tRNA(Gly) + 8 tRNA(His) + 12 tRNA(Ile) + 34 tRNA(Leu) + 8 tRNA(Lys) + 9 tRNA(Met) + 8 tRNA(Phe) + 15 tRNA(Pro) + 19 tRNA(Ser) + 10 tRNA(Thr) + 4 tRNA(Trp) + 19 tRNA(Val) + 18 tRNA(Asp) + 14 tRNA (Glu) + PAS_chr2-2_0070_peptide  (cytoplasm)

15653. r_PAS_chr2-2_0075_peptide_translation
   2854 H2O + 1427 ATP + 1427 GTP + 30 L-Tyrosyl-tRNA(Tyr) + 25 L-Alanyl-tRNA(Ala) + 24 L-Arginyl-tRNA(Arg) + 41 L-Asparaginyl-tRNA(Asn) + 15 L-Cysteinyl-tRNA(Cys) + 27 L-Glutaminyl-tRNA(Gln) + 38 Glycyl-tRNA(Gly) + 19 L-Histidyl-tRNA(His) + 52 L-Isoleucyl-tRNA(Ile) + 66 L-Leucyl-tRNA(Leu) + 45 L-Lysine-tRNA (Lys) + 12 L-Methionyl-tRNA (Met) + 39 L-Phenylalanyl-tRNA(Phe) + 32 L-Prolyl-tRNA(Pro) + 60 L-Seryl-tRNA(Ser) + 36 L-Threonyl-tRNA(Thr) + 9 L-Tryptophanyl-tRNA(Trp) + 46 L-Valyl-tRNA(Val) + 42 L-Aspartyl-tRNA(Asp) + 55 L-Glutamyl-tRNA(Glu) -> 2854 H+ + 2854 Phosphate + 1427 ADP + 1427 GDP + 30 tRNA(Tyr) + 25 tRNA(Ala) + 24 tRNA(Arg) + 41 tRNA(Asn) + 15 tRNA(Cys) + 27 tRNA(Gln) + 38 tRNA(Gly) + 19 tRNA(His) + 52 tRNA(Ile) + 66 tRNA(Leu) + 45 tRNA(Lys) + 12 tRNA(Met) + 39 tRNA(Phe) + 32 tRNA(Pro) + 60 tRNA(Ser) + 36 tRNA(Thr) + 9 tRNA(Trp) + 46 tRNA(Val) + 42 tRNA(Asp) + 55 tRNA (Glu) + PAS_chr2-2_0075_peptide  (cytoplasm)

15654. r_PAS_chr2-2_0076_peptide_translation
   3910 H2O + 1955 ATP + 1955 GTP + 45 L-Tyrosyl-tRNA(Tyr) + 49 L-Alanyl-tRNA(Ala) + 33 L-Arginyl-tRNA(Arg) + 31 L-Asparaginyl-tRNA(Asn) + 8 L-Cysteinyl-tRNA(Cys) + 28 L-Glutaminyl-tRNA(Gln) + 61 Glycyl-tRNA(Gly) + 28 L-Histidyl-tRNA(His) + 87 L-Isoleucyl-tRNA(Ile) + 122 L-Leucyl-tRNA(Leu) + 47 L-Lysine-tRNA (Lys) + 15 L-Methionyl-tRNA (Met) + 75 L-Phenylalanyl-tRNA(Phe) + 38 L-Prolyl-tRNA(Pro) + 79 L-Seryl-tRNA(Ser) + 52 L-Threonyl-tRNA(Thr) + 13 L-Tryptophanyl-tRNA(Trp) + 67 L-Valyl-tRNA(Val) + 55 L-Aspartyl-tRNA(Asp) + 44 L-Glutamyl-tRNA(Glu) -> 3910 H+ + 3910 Phosphate + 1955 ADP + 1955 GDP + 45 tRNA(Tyr) + 49 tRNA(Ala) + 33 tRNA(Arg) + 31 tRNA(Asn) + 8 tRNA(Cys) + 28 tRNA(Gln) + 61 tRNA(Gly) + 28 tRNA(His) + 87 tRNA(Ile) + 122 tRNA(Leu) + 47 tRNA(Lys) + 15 tRNA(Met) + 75 tRNA(Phe) + 38 tRNA(Pro) + 79 tRNA(Ser) + 52 tRNA(Thr) + 13 tRNA(Trp) + 67 tRNA(Val) + 55 tRNA(Asp) + 44 tRNA (Glu) + PAS_chr2-2_0076_peptide  (cytoplasm)

15655. r_PAS_chr2-2_0084_peptide_translation
   2106 H2O + 1053 ATP + 1053 GTP + 20 L-Tyrosyl-tRNA(Tyr) + 46 L-Alanyl-tRNA(Ala) + 19 L-Arginyl-tRNA(Arg) + 22 L-Asparaginyl-tRNA(Asn) + 3 L-Cysteinyl-tRNA(Cys) + 15 L-Glutaminyl-tRNA(Gln) + 39 Glycyl-tRNA(Gly) + 17 L-Histidyl-tRNA(His) + 27 L-Isoleucyl-tRNA(Ile) + 48 L-Leucyl-tRNA(Leu) + 31 L-Lysine-tRNA (Lys) + 9 L-Methionyl-tRNA (Met) + 24 L-Phenylalanyl-tRNA(Phe) + 19 L-Prolyl-tRNA(Pro) + 43 L-Seryl-tRNA(Ser) + 32 L-Threonyl-tRNA(Thr) + 8 L-Tryptophanyl-tRNA(Trp) + 34 L-Valyl-tRNA(Val) + 42 L-Aspartyl-tRNA(Asp) + 28 L-Glutamyl-tRNA(Glu) -> 2106 H+ + 2106 Phosphate + 1053 ADP + 1053 GDP + 20 tRNA(Tyr) + 46 tRNA(Ala) + 19 tRNA(Arg) + 22 tRNA(Asn) + 3 tRNA(Cys) + 15 tRNA(Gln) + 39 tRNA(Gly) + 17 tRNA(His) + 27 tRNA(Ile) + 48 tRNA(Leu) + 31 tRNA(Lys) + 9 tRNA(Met) + 24 tRNA(Phe) + 19 tRNA(Pro) + 43 tRNA(Ser) + 32 tRNA(Thr) + 8 tRNA(Trp) + 34 tRNA(Val) + 42 tRNA(Asp) + 28 tRNA (Glu) + PAS_chr2-2_0084_peptide  (cytoplasm)

15656. r_PAS_chr2-2_0092_peptide_translation
   386 H2O + 193 ATP + 193 GTP + 4 L-Tyrosyl-tRNA(Tyr) + 4 L-Alanyl-tRNA(Ala) + 8 L-Arginyl-tRNA(Arg) + 5 L-Asparaginyl-tRNA(Asn) + L-Glutaminyl-tRNA(Gln) + 3 Glycyl-tRNA(Gly) + 6 L-Isoleucyl-tRNA(Ile) + 8 L-Leucyl-tRNA(Leu) + 10 L-Lysine-tRNA (Lys) + 5 L-Methionyl-tRNA (Met) + 7 L-Phenylalanyl-tRNA(Phe) + 7 L-Prolyl-tRNA(Pro) + 4 L-Seryl-tRNA(Ser) + 4 L-Threonyl-tRNA(Thr) + L-Tryptophanyl-tRNA(Trp) + 3 L-Valyl-tRNA(Val) + 4 L-Aspartyl-tRNA(Asp) + 12 L-Glutamyl-tRNA(Glu) -> 386 H+ + 386 Phosphate + 193 ADP + 193 GDP + 4 tRNA(Tyr) + 4 tRNA(Ala) + 8 tRNA(Arg) + 5 tRNA(Asn) + tRNA(Gln) + 3 tRNA(Gly) + 6 tRNA(Ile) + 8 tRNA(Leu) + 10 tRNA(Lys) + 5 tRNA(Met) + 7 tRNA(Phe) + 7 tRNA(Pro) + 4 tRNA(Ser) + 4 tRNA(Thr) + tRNA(Trp) + 3 tRNA(Val) + 4 tRNA(Asp) + 12 tRNA (Glu) + PAS_chr2-2_0092_peptide  (cytoplasm)

15657. r_PAS_chr2-2_0094_peptide_translation
   4186 H2O + 2093 ATP + 2093 GTP + 50 L-Tyrosyl-tRNA(Tyr) + 69 L-Alanyl-tRNA(Ala) + 50 L-Arginyl-tRNA(Arg) + 63 L-Asparaginyl-tRNA(Asn) + 14 L-Cysteinyl-tRNA(Cys) + 43 L-Glutaminyl-tRNA(Gln) + 53 Glycyl-tRNA(Gly) + 18 L-Histidyl-tRNA(His) + 50 L-Isoleucyl-tRNA(Ile) + 91 L-Leucyl-tRNA(Leu) + 65 L-Lysine-tRNA (Lys) + 26 L-Methionyl-tRNA (Met) + 59 L-Phenylalanyl-tRNA(Phe) + 46 L-Prolyl-tRNA(Pro) + 91 L-Seryl-tRNA(Ser) + 46 L-Threonyl-tRNA(Thr) + 17 L-Tryptophanyl-tRNA(Trp) + 74 L-Valyl-tRNA(Val) + 61 L-Aspartyl-tRNA(Asp) + 60 L-Glutamyl-tRNA(Glu) -> 4186 H+ + 4186 Phosphate + 2093 ADP + 2093 GDP + 50 tRNA(Tyr) + 69 tRNA(Ala) + 50 tRNA(Arg) + 63 tRNA(Asn) + 14 tRNA(Cys) + 43 tRNA(Gln) + 53 tRNA(Gly) + 18 tRNA(His) + 50 tRNA(Ile) + 91 tRNA(Leu) + 65 tRNA(Lys) + 26 tRNA(Met) + 59 tRNA(Phe) + 46 tRNA(Pro) + 91 tRNA(Ser) + 46 tRNA(Thr) + 17 tRNA(Trp) + 74 tRNA(Val) + 61 tRNA(Asp) + 60 tRNA (Glu) + PAS_chr2-2_0094_peptide  (cytoplasm)

15658. r_PAS_chr2-2_0101_peptide_translation
   2654 H2O + 1327 ATP + 1327 GTP + 13 L-Tyrosyl-tRNA(Tyr) + 43 L-Alanyl-tRNA(Ala) + 17 L-Arginyl-tRNA(Arg) + 30 L-Asparaginyl-tRNA(Asn) + 8 L-Cysteinyl-tRNA(Cys) + 21 L-Glutaminyl-tRNA(Gln) + 47 Glycyl-tRNA(Gly) + 11 L-Histidyl-tRNA(His) + 61 L-Isoleucyl-tRNA(Ile) + 82 L-Leucyl-tRNA(Leu) + 26 L-Lysine-tRNA (Lys) + 18 L-Methionyl-tRNA (Met) + 42 L-Phenylalanyl-tRNA(Phe) + 25 L-Prolyl-tRNA(Pro) + 61 L-Seryl-tRNA(Ser) + 39 L-Threonyl-tRNA(Thr) + 12 L-Tryptophanyl-tRNA(Trp) + 47 L-Valyl-tRNA(Val) + 37 L-Aspartyl-tRNA(Asp) + 23 L-Glutamyl-tRNA(Glu) -> 2654 H+ + 2654 Phosphate + 1327 ADP + 1327 GDP + 13 tRNA(Tyr) + 43 tRNA(Ala) + 17 tRNA(Arg) + 30 tRNA(Asn) + 8 tRNA(Cys) + 21 tRNA(Gln) + 47 tRNA(Gly) + 11 tRNA(His) + 61 tRNA(Ile) + 82 tRNA(Leu) + 26 tRNA(Lys) + 18 tRNA(Met) + 42 tRNA(Phe) + 25 tRNA(Pro) + 61 tRNA(Ser) + 39 tRNA(Thr) + 12 tRNA(Trp) + 47 tRNA(Val) + 37 tRNA(Asp) + 23 tRNA (Glu) + PAS_chr2-2_0101_peptide  (cytoplasm)

15659. r_PAS_chr2-2_0104_peptide_translation
   750 H2O + 375 ATP + 375 GTP + 3 L-Tyrosyl-tRNA(Tyr) + 17 L-Alanyl-tRNA(Ala) + 13 L-Arginyl-tRNA(Arg) + 10 L-Asparaginyl-tRNA(Asn) + 3 L-Cysteinyl-tRNA(Cys) + 6 L-Glutaminyl-tRNA(Gln) + 9 Glycyl-tRNA(Gly) + 4 L-Histidyl-tRNA(His) + 8 L-Isoleucyl-tRNA(Ile) + 24 L-Leucyl-tRNA(Leu) + 10 L-Lysine-tRNA (Lys) + 2 L-Methionyl-tRNA (Met) + 4 L-Phenylalanyl-tRNA(Phe) + 4 L-Prolyl-tRNA(Pro) + 15 L-Seryl-tRNA(Ser) + 9 L-Threonyl-tRNA(Thr) + 12 L-Valyl-tRNA(Val) + 17 L-Aspartyl-tRNA(Asp) + 17 L-Glutamyl-tRNA(Glu) -> 750 H+ + 750 Phosphate + 375 ADP + 375 GDP + 3 tRNA(Tyr) + 17 tRNA(Ala) + 13 tRNA(Arg) + 10 tRNA(Asn) + 3 tRNA(Cys) + 6 tRNA(Gln) + 9 tRNA(Gly) + 4 tRNA(His) + 8 tRNA(Ile) + 24 tRNA(Leu) + 10 tRNA(Lys) + 2 tRNA(Met) + 4 tRNA(Phe) + 4 tRNA(Pro) + 15 tRNA(Ser) + 9 tRNA(Thr) + 12 tRNA(Val) + 17 tRNA(Asp) + 17 tRNA (Glu) + PAS_chr2-2_0104_peptide  (cytoplasm)